A KEGG organism pathway
Organism: Zymomonas mobilis subsp. mobilis NCIMB 11163 (Prokaryotes > Bacteria > Alphaproteobacteria > Zymomonas)
The steps and any description are KEGG's general ones. This genome's genes are matched to them by orthology.

Reaction sequence 1 (genes listed for only part of it)
1) L-Glutamate => L-Glutamyl-tRNA(Glu). tRNA(Glu) + L-Glutamate + ATP <=> L-Glutamyl-tRNA(Glu) + Diphosphate + AMP (R05578, EC 6.1.1.17). Catalysed by glutamyl-tRNA synthetase: Za10_0398, Za10_1205.
2) L-Glutamyl-tRNA(Glu) => (S)-4-Amino-5-oxopentanoate. Reaction R04109. No gene is listed for this step.
3) (S)-4-Amino-5-oxopentanoate => 5-Aminolevulinate. Reaction R02272. No gene is listed for this step.
4) 5-Aminolevulinate => Porphobilinogen. 2 5-Aminolevulinate <=> Porphobilinogen + 2 H2O (R00036, EC 4.2.1.24). Catalysed by porphobilinogen synthase: Za10_1261.
5) Porphobilinogen => Hydroxymethylbilane. 4 Porphobilinogen + H2O <=> Hydroxymethylbilane + 4 Ammonia (R00084, EC 2.5.1.61). Catalysed by hydroxymethylbilane synthase: Za10_1240.
6) Hydroxymethylbilane => Uroporphyrinogen III. Hydroxymethylbilane <=> Uroporphyrinogen III + H2O (R03165, EC 4.2.1.75). Catalysed by uroporphyrinogen-III synthase: Za10_1241.
7) Uroporphyrinogen III => Coproporphyrinogen III. Uroporphyrinogen III <=> Coproporphyrinogen III + 4 CO2 (R03197, EC 4.1.1.37). Catalysed by uroporphyrinogen decarboxylase: Za10_1178.
8) Coproporphyrinogen III => Protoporphyrinogen IX. Coproporphyrinogen III + Oxygen <=> Protoporphyrinogen IX + 2 CO2 + 2 H2O (R03220, EC 1.3.3.3). Catalysed by coproporphyrinogen III oxidase: Za10_0349. Alternatively: Coproporphyrinogen III + 2 S-Adenosyl-L-methionine <=> Protoporphyrinogen IX + 2 CO2 + 2 L-Methionine + 2 5'-Deoxyadenosine (R06895, EC 1.3.98.3). Catalysed by oxygen-independent coproporphyrinogen III oxidase: Za10_1815.
9) Protoporphyrinogen IX => Protoporphyrin. Protoporphyrinogen IX + 3 Acceptor <=> Protoporphyrin + 3 Reduced acceptor (R12605, EC 1.3.99.-). Catalysed by protoporphyrinogen IX oxidase: Za10_1179.
10) Protoporphyrin => Heme. Protoporphyrin + Fe2+ <=> Heme + 2 H+ (R00310, EC 4.98.1.1). Catalysed by protoporphyrin/coproporphyrin ferrochelatase: Za10_0923.

Reaction sequence 2 (genes listed for only part of it)
1) L-Glutamyl-tRNA(Glu) => (S)-4-Amino-5-oxopentanoate. Reaction R04109. No gene is listed for this step.
2) (S)-4-Amino-5-oxopentanoate => 5-Aminolevulinate. Reaction R02272. No gene is listed for this step.
3) 5-Aminolevulinate => Porphobilinogen. Reaction R00036 (Za10_1261), as in step 4 of reaction sequence 1.
4) Porphobilinogen => Hydroxymethylbilane. Reaction R00084 (Za10_1240), as in step 5 of reaction sequence 1.
5) Hydroxymethylbilane => Uroporphyrinogen III. Reaction R03165 (Za10_1241), as in step 6 of reaction sequence 1.
6) Uroporphyrinogen III => Precorrin 2. 2 S-Adenosyl-L-methionine + Uroporphyrinogen III <=> 2 S-Adenosyl-L-homocysteine + Precorrin 2 (R03194, EC 2.1.1.107). Catalysed by uroporphyrin-III C-methyltransferase / precorrin-2 dehydrogenase / sirohydrochlorin ferrochelatase: Za10_1171; uroporphyrin-III C-methyltransferase: Za10_0069.
7) Precorrin 2 => Sirohydrochlorin. Precorrin 2 + NAD+ <=> Sirohydrochlorin + NADH + H+ (R03947, EC 1.3.1.76). Catalysed by uroporphyrin-III C-methyltransferase / precorrin-2 dehydrogenase / sirohydrochlorin ferrochelatase: Za10_1171.
8) Sirohydrochlorin => Siroheme. Siroheme + 2 H+ <=> Fe2+ + Sirohydrochlorin (R02864, EC 4.99.1.4). Catalysed by uroporphyrin-III C-methyltransferase / precorrin-2 dehydrogenase / sirohydrochlorin ferrochelatase: Za10_1171.

Further reactions
- Hydrogenobyrinate a,c diamide => Cob(II)yrinate a,c diamide. Hydrogenobyrinate a,c diamide + Cobalt ion + ATP + H2O <=> Cob(II)yrinate a,c diamide + Orthophosphate + ADP + H+ (R05227, EC 6.6.1.2). Catalysed by cobaltochelatase CobS: Za10_1661; cobaltochelatase CobT: Za10_1662.
- Cob(II)yrinate a,c diamide => Adenosyl cobyrinate a,c diamide. 2 ATP + 2 Cob(II)yrinate a,c diamide + [Reduced NADPH---hemoprotein reductase] <=> 2 Triphosphate + 2 Adenosyl cobyrinate a,c diamide + [Oxidized NADPH---hemoprotein reductase] (R12184, EC 2.5.1.17). Catalysed by cob(I)alamin adenosyltransferase: Za10_1706.
- Coproporphyrin III => Fe-coproporphyrin III. Fe-coproporphyrin III + 2 H+ <=> Coproporphyrin III + Fe2+ (R11329, EC 4.99.1.9). Catalysed by protoporphyrin/coproporphyrin ferrochelatase: Za10_0923.
- Glycine => 5-Aminolevulinate. Succinyl-CoA + Glycine <=> 5-Aminolevulinate + CoA + CO2 (R00830, EC 2.3.1.37). Catalysed by 5-aminolevulinate synthase: Za10_0131.
- Cob(I)yrinate a,c diamide => Adenosyl cobyrinate a,c diamide. Cob(I)yrinate a,c diamide + ATP <=> Adenosyl cobyrinate a,c diamide + Triphosphate (R05220, EC 2.5.1.17). Catalysed by cob(I)alamin adenosyltransferase: Za10_1706.
- Uroporphyrinogen I => Coproporphyrinogen I. Uroporphyrinogen I <=> Coproporphyrinogen I + 4 CO2 (R04972, EC 4.1.1.37). Catalysed by uroporphyrinogen decarboxylase: Za10_1178.
- Fe2+ => Fe3+. Oxygen + 4 Fe2+ + 4 H+ <=> 4 Fe3+ + 2 H2O (R00078, EC 1.16.3.1). Catalysed by bacterioferritin: Za10_1625, Za10_1776.
- Cob(I)alamin => Cobamide coenzyme. ATP + Cob(I)alamin <=> Triphosphate + Cobamide coenzyme (R01492, EC 2.5.1.17). Catalysed by cob(I)alamin adenosyltransferase: Za10_1706.
- Cobinamide => Adenosyl cobinamide. ATP + Cobinamide <=> Triphosphate + Adenosyl cobinamide (R07268, EC 2.5.1.17). Catalysed by cob(I)alamin adenosyltransferase: Za10_1706.

The pathway described above: Porphyrin metabolism - Zymomonas mobilis subsp. mobilis NCIMB 11163
KEGG pathway zmn00860
Class: Metabolism > Metabolism of cofactors and vitamins
